Anthocyanin biosynthesis in Levilactobacillus senmaizukei DSM 21775 = NBRC 103853
Subsystem of Lactobacillus senmaizukei DSM 21775 = NBRC 103853 (Tjmoutinho/Lactobacillus), a genome-scale metabolic model of Levilactobacillus senmaizukei DSM 21775 = NBRC 103853. It holds 6 reactions and 1 gene.
The model file names no subsystems; reactions are grouped by the subsystem or pathway that their identifiers have in BiGG, VMH, KEGG or MetaCyc, so a group may be only a fragment of its pathway.

1. hydroxycinnamoyl-CoA:anthocyanidin 3,5-diglucoside 5-O-glucoside-6'''-O-hydroxycinnamoyltransferase (rxn07670_c), EC 2.3.1.153
   4-Coumaroyl-CoA + Pelargonin <-> CoA + Pelargonidin 3-O-beta-D-glucoside 5-O-(6-coumaroyl-beta-D-glucoside)  (cytosol)
   Genes: 1423803_._4_._peg_._1930

2. hydroxycinnamoyl-CoA:anthocyanidin 3,5-diglucoside 5-O-glucoside-6'''-O-hydroxycinnamoyltransferase (rxn07721_c), EC 2.3.1.153
   Caffeoyl-CoA + Cyanin <-> CoA + Cyanidin 3-glucoside 5-caffeoylglucoside  (cytosol)
   Genes: 1423803_._4_._peg_._1930

3. hydroxycinnamoyl-CoA:anthocyanidin 3,5-diglucoside 5-O-glucoside-6'''-O-hydroxycinnamoyltransferase (rxn07734_c), EC 2.3.1.153
   Caffeoyl-CoA + Delphin <-> CoA + Delphinidin 3-glucoside 5-caffoyl-glucoside  (cytosol)
   Genes: 1423803_._4_._peg_._1930

4. hydroxycinnamoyl-CoA:anthocyanidin 3,5-diglucoside 5-O-glucoside-6'''-O-hydroxycinnamoyltransferase (rxn07673_c), EC 2.3.1.153
   4-Coumaroyl-CoA + Delphin <-> CoA + Delphinidin 3-O-beta-D-glucoside 5-O-(6-coumaroyl-beta-D-glucoside)  (cytosol)
   Genes: 1423803_._4_._peg_._1930

5. hydroxycinnamoyl-CoA:anthocyanidin 3,5-diglucoside 5-O-glucoside-6'''-O-hydroxycinnamoyltransferase (rxn07720_c), EC 2.3.1.153
   Caffeoyl-CoA + Pelargonin <-> CoA + Pelargonidin 3-glucoside 5-caffeoylglucoside  (cytosol)
   Genes: 1423803_._4_._peg_._1930

6. hydroxycinnamoyl-CoA:anthocyanidin 3,5-diglucoside 5-O-glucoside-6'''-O-hydroxycinnamoyltransferase (rxn07672_c), EC 2.3.1.153
   4-Coumaroyl-CoA + Cyanin <-> CoA + Cyanidin 3-O-beta-D-glucoside 5-O-(6-coumaroyl-beta-D-glucoside)  (cytosol)
   Genes: 1423803_._4_._peg_._1930